Alanine, aspartate and glutamate metabolism in Gardnerella vaginalis
Subsystem of 2702.173 (emmamglass/Gardnerella_Pangenome), a genome-scale metabolic model of Gardnerella vaginalis. It holds 12 reactions and 17 genes.
The model file names no subsystems; reactions are grouped by the subsystem or pathway that their identifiers have in BiGG, VMH, KEGG or MetaCyc, so a group may be only a fragment of its pathway.
Identifiers like dms:E8L03_11935 are KEGG genes, often of other species, which seem to stand in for this genome's matching genes.

1. GOGAT (rxn27889_c), EC 1.4.1.13
   NADP + 2 L-Glutamate <=> 2-Oxoglutarate + NADPH + L-Glutamine + H+  (cytosol)
   Genes: dms:E8L03_11935 or mcg:GL4_3123

2. Glutamate Dehydrogenase 2 (rxn27887_c), EC 1.4.1.3, 1.4.1.4
   H2O + NADP + L-Glutamate <=> NADPH + NH3 + 2-Oxoglutarate + H+  (cytosol)
   Genes: dms:E8L03_11935 or mcg:GL4_3123

3. ALT (rxn38029_c), EC 2.6.1.2
   2-Oxoglutarate + L-Alanine <=> Pyruvate + L-Glutamate  (cytosol)
   Genes: gva:HMPREF0424_0819 or gva:HMPREF0424_1311

4. Glutamate-Ammonia Ligase (rxn19836_c), EC 6.3.1.2
   ATP + NH3 + L-Glutamate => ADP + Phosphate + L-Glutamine + H+  (cytosol)
   Genes: gva:HMPREF0424_1112 or gva:HMPREF0424_1140

5. GLUN (rxn30680_c), EC 3.5.1.2, 3.5.1.38, 6.3.5.4
   H2O + L-Glutamine => NH3 + L-Glutamate  (cytosol)
   Genes: haxi:HAALTHF_04080n or gva:HMPREF0424_0918 or gva:HMPREF0424_0917

6. 2-oxoglutarate-glutamate aminotransferase (rxn30355_c), EC 2.6.1.1
   2-Oxoglutarate + L-Aspartate <=> L-Glutamate + Oxaloacetate  (cytosol)
   Genes: gva:HMPREF0424_1220

7. Glucosamine--Fructose-6-Phosphate Aminotransferase (Isomerizing) (rxn32371_c), EC 2.6.1.16
   L-Glutamine + D-fructose-6-phosphate <=> L-Glutamate + D-Glucosamine phosphate  (cytosol)
   Genes: gva:HMPREF0424_1065

8. AS (rxn38046_c), EC 6.3.5.4
   H2O + ATP + L-Aspartate + L-Glutamine => PPi + AMP + L-Glutamate + 2 H+ + L-Asparagine  (cytosol)
   Genes: gva:HMPREF0424_0474

9. ASNN (rxn30618_c), EC 3.5.1.1, 3.5.1.38
   L-Asparagine + H2O => NH3 + L-Aspartate  (cytosol)
   Genes: frc:KX01_641

10. Aspartate Racemase (rxn00348_c), EC 5.1.1.13
   L-Aspartate <=> D-Aspartate  (cytosol)
   Genes: gva:HMPREF0424_0465

11. ARGSS (rxn27717_c), EC 6.3.4.5
   Citrulline + ATP + L-Aspartate => PPi + AMP + 2 H+ + L-Argininosuccinate  (cytosol)
   Genes: gva:HMPREF0424_0674

12. 2-(Nomega-L-arginino)succinate arginine-lyase (fumarate-forming) (rxn27716_c), EC 4.3.2.1
   L-Argininosuccinate <=> L-Arginine + Fumarate  (cytosol)
   Genes: gva:HMPREF0424_0675 or cbol:CGC65_22565